Cardiolipin Biosynthesis CL(10:0/14:1(9Z)/15:0/23:1(11Z)) (PW004538)

Organism: Saccharomyces cerevisiae S288C
Source: YMDB

Reactions of these enzymes among the pathway's metabolites:
1. PA(10:0/14:1(9Z)) + Hydrogen Ion + Cytidine triphosphate => Pyrophosphate + CDP-DG(10:0/14:1(9Z)); enzyme: Phosphatidate cytidylyltransferase (CDS1), Phosphatidate cytidylyltransferase, mitochondrial (TAM41)
2. CDP-DG(10:0/14:1(9Z)) + Glycerol 3-phosphate => PGP(16:0/16:0) + Hydrogen Ion + Cytidine monophosphate; enzyme: CDP-diacylglycerol--glycerol-3-phosphate 3-phosphatidyltransferase (PGS1)
3. PGP(16:0/16:0) + water => phosphate + PG(16:0/16:0); enzyme: Phosphatidylglycerophosphatase GEP4, mitochondrial (GEP4)
4. PG(16:0/16:0) + CDP-DG(15:0/23:1(11Z)) => Cytidine monophosphate + Hydrogen Ion + CL(10:0/14:1(9Z)/15:0/23:1(11Z)); enzyme: Cardiolipin synthase (CRD1)
5. CL(10:0/14:1(9Z)/15:0/23:1(11Z)) => 1-MLCL(0:0/16:0/16:0/16:0); enzyme: Cld1p (N1P9W4)
6. 2-MLCL(16:0/16:0/16:0/0:0) => CL(10:0/14:1(9Z)/15:0/23:1(11Z)); enzyme: Taz1p (N1NWI7)

Proteins:
Probable 1-acyl-sn-glycerol-3-phosphate acyltransferase (SLC1, YDL052C, P33333); Glycerol-3-phosphate O-acyltransferase 1 (GPT1, YBL011W, P32784); Glycerol-3-phosphate O-acyltransferase 2 (GPT2, YKR067W, P36148); Lysophospholipid acyltransferase (ALE1, YOR175C, Q08548); CDP-diacylglycerol--glycerol-3-phosphate 3-phosphatidyltransferase (PGS1, YCL004W, P25578); Phosphatidate cytidylyltransferase (CDS1, YBR029C, P38221); Cardiolipin synthase (CRD1, YDL142C, Q07560); Lipase 5 (TGL5, YOR081C, Q12043); Lipase 4 (TGL4, YKR089C, P36165); Phosphatidylglycerophosphatase GEP4, mitochondrial (GEP4, YHR100C, P38812); Taz1p (N1NWI7); Cld1p (N1P9W4); Mitochondrial distribution and morphology protein 35 (MDM35, YKL053C-A, O60200); Mitochondrial distribution and morphology protein 10 (MDM10, YAL010C, P18409); Maintenance of mitochondrial morphology protein 1 (MMM1, YLL006W, P41800); Mitochondrial distribution and morphology protein 34 (MDM34, YGL219C, P53083); Phosphatidate cytidylyltransferase, mitochondrial (TAM41, YGR046W, P53230); Protein UPS1, mitochondrial (UPS1, YLR193C, Q05776); Lysophosphatidic acid:oleoyl-CoA acyltransferase 1 (LOA1, YPR139C, Q06508); Mitochondrial distribution and morphology protein 12 (MDM12, YOL009C, Q92328)

Metabolites:
Coenzyme A; Glycerol 3-phosphate; Pyrophosphate; LPA(16:0/0:0); Cytidine triphosphate; Palmityl-CoA; Dihydroxyacetone phosphate; Cytidine monophosphate; NADPH; NADP; hexadec-2-enoyl-CoA; palmitoyl-CoA; hydron; water; phosphate; PA(16:0/16:1(9Z)); CL(10:0/14:1(9Z)/15:0/23:1(11Z)); 1-MLCL(0:0/16:0/16:0/16:0); 2-MLCL(16:0/16:0/16:0/0:0); CDP-DG(10:0/14:1(9Z)); CDP-DG(15:0/23:1(11Z)); PA(10:0/14:1(9Z)); PGP(16:0/16:0); PG(16:0/16:0); Glycerone phosphate